Valine, leucine and isoleucine biosynthesis in Mycoplasma capricolum subsp. capricolum ATCC 27343
Subsystem of KBase model GCF_000012765.1, a genome-scale metabolic model of Mycoplasma capricolum subsp. capricolum ATCC 27343. It holds 3 reactions.
The model file names no subsystems; reactions are grouped by the subsystem or pathway that their identifiers have in BiGG, VMH, KEGG or MetaCyc, so a group may be only a fragment of its pathway.

1. acetyl-CoA:3-methyl-2-oxobutanoate C-acetyltransferase (thioester-hydrolysing, carboxymethyl-forming), EC 2.3.3.13, 4.1.3.12
   H2O + Acetyl-CoA + 3-Methyl-2-oxobutanoate => CoA + H+ + 2-Isopropylmalate  (cytosol)

2. (R)-2,3-Dihydroxy-3-methylpentanoate hydro-lyase, EC 4.2.1.9
   2,3-Dihydroxy-3-methylvalerate => H2O + 3MOP  (cytosol)

3. L-Isoleucine:NAD+ oxidoreductase(deaminating), EC 1.4.1.9
   NADH + NH3 + H+ + 3MOP => H2O + NAD + L-Isoleucine  (cytosol)